One subsystem of AGORA2 Streptococcus constellatus subsp constellatus SK53, a genome-scale metabolic model of Streptococcus constellatus subsp constellatus SK53, version 2.01: 13 reactions and 10 genes.

1. acetylglutamate kinase, EC 2.7.2.8
   N-acetyl-L-glutamate(2-) + ATP => N-acetyl-L-gamma-glutamyl phosphate(3-) + ADP  (cytosol)
   Genes: 1095730.3.555_2.peg
   MetaNetX MNXR382

2. Arginine deiminase, EC 3.5.3.6
   L-arginine + H2O => L-citrulline + Ammonium  (cytosol)
   Genes: g.24158.CDS.1406 or g.24158.CDS.1406
   MetaNetX MNXR81722

3. Carbamate kinase, EC 2.7.2.2
   ATP + CO2 + Ammonium <=> ADP + Carbamoyl phosphate + 2 H+  (cytosol)
   Genes: g.24158.CDS.1660
   MetaNetX MNXR81878

4. N-acetylornithine carbamoyltransferase, EC 2.1.3.9
   N(2)-acetyl-L-ornithine + Carbamoyl phosphate => N-Acetyl-L-citrulline + phosphate  (cytosol)
   Genes: g.24158.CDS.419
   MetaNetX MNXR8742

5. L-Erythro-4-Hydroxyglutamate:2-Oxoglutarate Aminotransferase, EC 2.6.1.1
   2-Oxoglutarate + erythro-4-hydroxy-L-glutamate(1-) => 4-hydroxy-2-oxoglutarate(2-) + L-glutamate  (cytosol)
   Genes: g.24158.CDS.951 or g.24158.CDS.230 or g.24158.CDS.1426
   MetaNetX MNXR33771

6. 2-dehydro-3-deoxy-phosphogluconate aldolase, EC 4.1.2.14
   4-hydroxy-2-oxoglutarate(2-) <=> glyoxylate + Pyruvate  (cytosol)
   Genes: (g.24158.CDS.1738 and g.24158.CDS.1738) or g.24158.CDS.1738
   MetaNetX MNXR1487

7. gamma-glutamyl-gamma aminobutyric acid dehydrogenase, EC 1.2.1.-
   gamma-glutamyl-gamma-butyraldehyde + H2O + NADP+ <=> gamma-glutamyl-gamma aminobutyric acid + 2 H+ + NADPH  (cytosol)
   Genes: g.24158.CDS.1175
   MetaNetX MNXR2598

8. Gamma-glutamyl-gamma aminobutyric acid dehydrogenase, NAD, EC 1.2.1.-
   gamma-glutamyl-gamma-butyraldehyde + H2O + NAD+ <=> gamma-glutamyl-gamma aminobutyric acid + 2 H+ + NADH  (cytosol)
   Genes: g.24158.CDS.1175
   MetaNetX MNXR85589

9. methylthioadenosine nucleosidase, EC 3.2.2.16
   5-Methylthioadenosine + H2O => 5-Methylthio-D-ribose + Adenine  (cytosol)
   Genes: g.24158.CDS.1809 and g.24158.CDS.1809
   MetaNetX MNXR3638

10. ornithine transaminase, EC 2.6.1.13
   2-Oxoglutarate + Ornithine => L-Glutamate 5-semialdehyde + L-glutamate  (cytosol)
   MetaNetX MNXR32050

11. Succinylarginine dihydrolase, EC 2.6.1.69
   2 H2O + 2 H+ + N2-Succinyl-L-arginine => CO2 + 2 Ammonium + N2-Succinyl-L-ornithine  (cytosol)
   Genes: g.24158.CDS.1406
   MetaNetX MNXR84149

12. N-succinyl-L-citrulline desuccinylase (spontaneous)
   H2O + N-succinyl-L-citrulline => L-citrulline + H+ + Succinate  (cytosol)

13. putative succinylornthine synthesis (hypothetical reaction)
   Ornithine + Succinate => H2O + N2-Succinyl-L-ornithine  (cytosol)

Subsystem: Arginine and proline metabolism